Monobactam biosynthesis - Amycolatopsis mediterranei RB
KEGG pathway amz00261
Organism: Amycolatopsis mediterranei RB (Prokaryotes > Bacteria > Actinomycetota > Amycolatopsis)
The steps and any description are KEGG's general ones. This genome's genes are matched to them by orthology.
Class: Metabolism > Biosynthesis of other secondary metabolites

Reactions
  L-4-Hydroxyphenylglycine + L-Arginine + L-Serine => Nocardicin G. 5 ATP + 3 L-4-Hydroxyphenylglycine + L-Arginine + L-Serine + H2O <=> 5 AMP + 5 Diphosphate + Nocardicin G + L-4-Hydroxyphenylglycyl-L-arginine (R10880). Catalysed by MbtH protein: mbtH (B737_3070), mbtH (B737_3988), mbtH (B737_4971), mbtH (B737_6146), mbtH (B737_4709), mbtH (B737_4734).
  L-Aspartate => 4-Phospho-L-aspartate. ATP + L-Aspartate <=> ADP + 4-Phospho-L-aspartate (R00480, EC 2.7.2.4). Catalysed by aspartate kinase: lysC (B737_8749).
  Sulfate => Adenylyl sulfate. ATP + Sulfate <=> Diphosphate + Adenylyl sulfate (R00529, EC 2.7.7.4). Catalysed by bifunctional enzyme CysN/CysC: cysC (B737_2817); sulfate adenylyltransferase subunit 1: cysN (B737_6561); sulfate adenylyltransferase subunit 2: cysD (B737_6560), cysD (B737_2818).
  Pyruvate + L-Aspartate 4-semialdehyde => (2S,4S)-4-Hydroxy-2,3,4,5-tetrahydrodipicolinate. L-Aspartate 4-semialdehyde + Pyruvate <=> (2S,4S)-4-Hydroxy-2,3,4,5-tetrahydrodipicolinate + H2O (R10147, EC 4.3.3.7). Catalysed by 4-hydroxy-tetrahydrodipicolinate synthase: dapA (B737_7318), dapA (B737_6209), dapA (B737_8840).
  (2S,4S)-4-Hydroxy-2,3,4,5-tetrahydrodipicolinate => 2,3,4,5-Tetrahydrodipicolinate. 2,3,4,5-Tetrahydrodipicolinate + NAD+ + H2O <=> (2S,4S)-4-Hydroxy-2,3,4,5-tetrahydrodipicolinate + NADH + H+ (R04198, EC 1.17.1.8). Catalysed by 4-hydroxy-tetrahydrodipicolinate reductase: dapB (B737_6225).
  (2S,4S)-4-Hydroxy-2,3,4,5-tetrahydrodipicolinate => 2,3,4,5-Tetrahydrodipicolinate. 2,3,4,5-Tetrahydrodipicolinate + NADP+ + H2O <=> (2S,4S)-4-Hydroxy-2,3,4,5-tetrahydrodipicolinate + NADPH + H+ (R04199, EC 1.17.1.8). Catalysed by 4-hydroxy-tetrahydrodipicolinate reductase: dapB.
  (S)-4-Hydroxymandelate => 4-Hydroxyphenylglyoxylate. (S)-4-Hydroxymandelate + Oxygen <=> 4-Hydroxyphenylglyoxylate + Hydrogen peroxide (R06633, EC 1.1.3.46). Catalysed by 4-hydroxymandelate oxidase: B737_0891.

Other genes on the map
  asd (B737_8748): aspartate-semialdehyde dehydrogenase [K00133; EC 1.2.1.11]
